A KEGG organism pathway
Organism: Rickettsia canadensis McKiel (Prokaryotes > Bacteria > Alphaproteobacteria > Rickettsia)
Projected from a reference pathway through KEGG orthologs, so not all of it need apply to this organism.

[Reaction sequence 1]
1) Octanoyl-[acp] => [Lipoyl-carrier protein E2]-N6-octanoyl-L-lysine. Octanoyl-[acp] + Lipoyl-carrier protein E2 <=> [Lipoyl-carrier protein E2]-N6-octanoyl-L-lysine + Acyl-carrier protein (R12427, EC 2.3.1.181). Catalysed by lipoyl(octanoyl) transferase: A1E_05610.
2) [Lipoyl-carrier protein E2]-N6-octanoyl-L-lysine => Enzyme N6-(dihydrolipoyl)lysine. [Lipoyl-carrier protein E2]-N6-octanoyl-L-lysine + [Fe-S] cluster scaffold protein carrying a [4Fe-4S]2+ cluster + 2 S-Adenosyl-L-methionine + 2 Reduced [2Fe-2S] ferredoxin + 8 H+ <=> Enzyme N6-(dihydrolipoyl)lysine + [Fe-S] cluster scaffold protein + 2 Hydrogen sulfide + 4 Fe2+ + 2 L-Methionine + 2 5'-Deoxyadenosine + 2 Oxidized [2Fe-2S] ferredoxin (R12423, EC 2.8.1.8). Catalysed by lipoyl synthase: A1E_04770.
3) From the substrate of step 1: Octanoyl-[acp] => [Glycine cleavage system H]-N6-octanoyl-L-lysine. Octanoyl-[acp] + Glycine cleavage system H <=> [Glycine cleavage system H]-N6-octanoyl-L-lysine + Acyl-carrier protein (R12428, EC 2.3.1.181). Catalysed by lipoyl(octanoyl) transferase: A1E_05610.
4) [Glycine cleavage system H]-N6-octanoyl-L-lysine => Dihydrolipoylprotein. [Glycine cleavage system H]-N6-octanoyl-L-lysine + [Fe-S] cluster scaffold protein carrying a [4Fe-4S]2+ cluster + 2 S-Adenosyl-L-methionine + 2 Reduced [2Fe-2S] ferredoxin + 8 H+ <=> Dihydrolipoylprotein + [Fe-S] cluster scaffold protein + 2 Hydrogen sulfide + 4 Fe2+ + 2 L-Methionine + 2 5'-Deoxyadenosine + 2 Oxidized [2Fe-2S] ferredoxin (R12424, EC 2.8.1.8). Catalysed by lipoyl synthase: A1E_04770.

[Reaction sequence 2 (genes listed for only part of it)]
1) Malonyl-[acyl-carrier protein] => Malonyl-[acp] methyl ester. Reaction R09543. No gene is listed for this step.
2) Malonyl-[acp] methyl ester => 3-Ketoglutaryl-[acp] methyl ester. Malonyl-[acp] methyl ester + Malonyl-[acyl-carrier protein] <=> 3-Ketoglutaryl-[acp] methyl ester + CO2 + Acyl-carrier protein (R10115, EC 2.3.1.179). Catalysed by 3-oxoacyl-[acyl-carrier-protein] synthase II: A1E_04880.
3) 3-Ketoglutaryl-[acp] methyl ester => 3-Hydroxyglutaryl-[acp] methyl ester. 3-Ketoglutaryl-[acp] methyl ester + NADPH + H+ <=> 3-Hydroxyglutaryl-[acp] methyl ester + NADP+ (R10116, EC 1.1.1.100). Catalysed by 3-oxoacyl-[acyl-carrier protein] reductase: fabG (A1E_04870).
4) 3-Hydroxyglutaryl-[acp] methyl ester => Enoylglutaryl-[acp] methyl ester. 3-Hydroxyglutaryl-[acp] methyl ester <=> Enoylglutaryl-[acp] methyl ester + H2O (R10117, EC 4.2.1.59). Catalysed by 3-hydroxyacyl-[acyl-carrier-protein] dehydratase: fabZ (A1E_00035).
5) Enoylglutaryl-[acp] methyl ester => Glutaryl-[acp] methyl ester. Enoylglutaryl-[acp] methyl ester + NADPH + H+ <=> Glutaryl-[acp] methyl ester + NADP+ (R10118, EC 1.3.1.10). Catalysed by enoyl-[acyl-carrier protein] reductase I: A1E_03635.
6) Glutaryl-[acp] methyl ester => 3-Ketopimeloyl-[acp] methyl ester. Glutaryl-[acp] methyl ester + Malonyl-[acyl-carrier protein] <=> 3-Ketopimeloyl-[acp] methyl ester + CO2 + Acyl-carrier protein (R10119, EC 2.3.1.179). Catalysed by 3-oxoacyl-[acyl-carrier-protein] synthase II: A1E_04880.
7) 3-Ketopimeloyl-[acp] methyl ester => 3-Hydroxypimeloyl-[acp] methyl ester. 3-Ketopimeloyl-[acp] methyl ester + NADPH + H+ <=> 3-Hydroxypimeloyl-[acp] methyl ester + NADP+ (R10120, EC 1.1.1.100). Catalysed by 3-oxoacyl-[acyl-carrier protein] reductase: fabG.
8) 3-Hydroxypimeloyl-[acp] methyl ester => Enoylpimeloyl-[acp] methyl ester. 3-Hydroxypimeloyl-[acp] methyl ester <=> Enoylpimeloyl-[acp] methyl ester + H2O (R10121, EC 4.2.1.59). Catalysed by 3-hydroxyacyl-[acyl-carrier-protein] dehydratase: fabZ.
9) Enoylpimeloyl-[acp] methyl ester => Pimeloyl-[acyl-carrier protein] methyl ester. Enoylpimeloyl-[acp] methyl ester + NADPH + H+ <=> Pimeloyl-[acyl-carrier protein] methyl ester + NADP+ (R10122, EC 1.3.1.10). Catalysed by enoyl-[acyl-carrier protein] reductase I: A1E_03635.
10) Pimeloyl-[acyl-carrier protein] methyl ester => Pimeloyl-[acyl-carrier protein]. Reaction R09725. No gene is listed for this step.

[Reaction sequence 3 (genes listed for only part of it)]
1) Chorismate <=> 4-Hydroxybenzoate. Reaction R01302. No gene is listed for this step.
2) 4-Hydroxybenzoate + all-trans-Polyprenyl diphosphate => 4-Hydroxy-3-polyprenylbenzoate. all-trans-Polyprenyl diphosphate + 4-Hydroxybenzoate <=> 4-Hydroxy-3-polyprenylbenzoate + Diphosphate (R05000, EC 2.5.1.39). Catalysed by 4-hydroxybenzoate polyprenyltransferase: A1E_04555.
3) 4-Hydroxy-3-polyprenylbenzoate => 2-Polyprenylphenol. 2-Polyprenylphenol + CO2 <=> 4-Hydroxy-3-polyprenylbenzoate (R04985, EC 4.1.1.98). Catalysed by 4-hydroxy-3-polyprenylbenzoate decarboxylase: A1E_05260; flavin prenyltransferase: A1E_02270.
4) 2-Polyprenylphenol => 2-Polyprenyl-6-hydroxyphenol. Reaction R08768. No gene is listed for this step.
5) 2-Polyprenyl-6-hydroxyphenol => 2-Polyprenyl-6-methoxyphenol. 2-Polyprenyl-6-hydroxyphenol + S-Adenosyl-L-methionine <=> 2-Polyprenyl-6-methoxyphenol + S-Adenosyl-L-homocysteine (R08769, EC 2.1.1.222). Catalysed by 2-polyprenyl-6-hydroxyphenyl methylase / 3-demethylubiquinone-9 3-methyltransferase: A1E_01640.
6) 2-Polyprenyl-6-methoxyphenol => 2-Methoxy-6-all-trans-polyprenyl-1,4-benzoquinol. 2-Polyprenyl-6-methoxyphenol + Oxygen <=> 2-Methoxy-6-all-trans-polyprenyl-1,4-benzoquinol + H2O (R12658, EC 1.14.13.-). Catalysed by 2-octaprenyl-6-methoxyphenol hydroxylase: A1E_02120.
7) 2-Methoxy-6-all-trans-polyprenyl-1,4-benzoquinol => 5-Methoxy-2-methyl-3-(all-trans-polyprenyl)benzene-1,4-diol. S-Adenosyl-L-methionine + 2-Methoxy-6-all-trans-polyprenyl-1,4-benzoquinol <=> S-Adenosyl-L-homocysteine + 5-Methoxy-2-methyl-3-(all-trans-polyprenyl)benzene-1,4-diol (R09737, EC 2.1.1.201). Catalysed by demethylmenaquinone methyltransferase / 2-methoxy-6-polyprenyl-1,4-benzoquinol methylase: A1E_04510.
8) 5-Methoxy-2-methyl-3-(all-trans-polyprenyl)benzene-1,4-diol => 3-Demethylubiquinol. 5-Methoxy-2-methyl-3-(all-trans-polyprenyl)benzene-1,4-diol + Reduced acceptor + Oxygen <=> 3-Demethylubiquinol + Acceptor + H2O (R12067, EC 1.14.99.60). Catalysed by 3-demethoxyubiquinol 3-hydroxylase: dapD (A1E_00870).
9) 3-Demethylubiquinol => Ubiquinol. S-Adenosyl-L-methionine + 3-Demethylubiquinol <=> S-Adenosyl-L-homocysteine + Ubiquinol (R12657, EC 2.1.1.64). Catalysed by 2-polyprenyl-6-hydroxyphenyl methylase / 3-demethylubiquinone-9 3-methyltransferase: A1E_01640.

[Reaction sequence 4 (genes listed for only part of it)]
1) L-Glutamate => L-Glutamyl-tRNA(Glu). tRNA(Glu) + L-Glutamate + ATP <=> L-Glutamyl-tRNA(Glu) + Diphosphate + AMP (R05578, EC 6.1.1.17). Catalysed by glutamyl-tRNA synthetase: gltX (A1E_01635), A1E_03870.
2) L-Glutamyl-tRNA(Glu) => (S)-4-Amino-5-oxopentanoate. Reaction R04109. No gene is listed for this step.
3) (S)-4-Amino-5-oxopentanoate => 5-Aminolevulinate. Reaction R02272. No gene is listed for this step.
4) 5-Aminolevulinate => Porphobilinogen. 2 5-Aminolevulinate <=> Porphobilinogen + 2 H2O (R00036, EC 4.2.1.24). Catalysed by porphobilinogen synthase: A1E_02285.
5) Porphobilinogen => Hydroxymethylbilane. 4 Porphobilinogen + H2O <=> Hydroxymethylbilane + 4 Ammonia (R00084, EC 2.5.1.61). Catalysed by hydroxymethylbilane synthase: A1E_02435.
6) Hydroxymethylbilane => Uroporphyrinogen III. Reaction R03165. No gene is listed for this step.
7) Uroporphyrinogen III => Coproporphyrinogen III. Uroporphyrinogen III <=> Coproporphyrinogen III + 4 CO2 (R03197, EC 4.1.1.37). Catalysed by uroporphyrinogen decarboxylase: hemE (A1E_05675).
8) Coproporphyrinogen III => Protoporphyrinogen IX. Coproporphyrinogen III + Oxygen <=> Protoporphyrinogen IX + 2 CO2 + 2 H2O (R03220, EC 1.3.3.3). Catalysed by coproporphyrinogen III oxidase: A1E_05660.
9) Protoporphyrinogen IX => Protoporphyrin. Protoporphyrinogen IX + 3 Acceptor <=> Protoporphyrin + 3 Reduced acceptor (R12605, EC 1.3.99.-). Catalysed by protoporphyrinogen IX oxidase: A1E_05665.
10) Protoporphyrin => Heme. Protoporphyrin + Fe2+ <=> Heme + 2 H+ (R00310, EC 4.98.1.1). Catalysed by protoporphyrin/coproporphyrin ferrochelatase: hemH (A1E_05670).

[Reaction sequence 5 (genes listed for only part of it)]
1) UMP <=> UDP. ATP + UMP <=> ADP + UDP (R00158, EC 2.7.4.22). Catalysed by uridylate kinase: pyrH (A1E_00795).
2) UDP <=> UTP. ATP + UDP <=> ADP + UTP (R00156, EC 2.7.4.6). Catalysed by nucleoside-diphosphate kinase: ndk (A1E_00260).
3) UTP => CTP. Reaction R00571 or R00573. No gene is listed for this step.
4) CTP <=> CDP. ATP + CDP <=> ADP + CTP (R00570, EC 2.7.4.6). Catalysed by nucleoside-diphosphate kinase: ndk.

[Reaction sequence 6 (genes listed for only part of it)]
1) Tetrahydrofolate => 5,10-Methylenetetrahydrofolate. 5,10-Methylenetetrahydrofolate + Glycine + H2O <=> Tetrahydrofolate + L-Serine (R00945, EC 2.1.2.1). Catalysed by glycine hydroxymethyltransferase: A1E_04775.
2) 5,10-Methylenetetrahydrofolate <=> 5,10-Methenyltetrahydrofolate. 5,10-Methylenetetrahydrofolate + NADP+ <=> 5,10-Methenyltetrahydrofolate + NADPH (R01220, EC 1.5.1.5). Catalysed by methylenetetrahydrofolate dehydrogenase (NADP+) / methenyltetrahydrofolate cyclohydrolase: A1E_02990.
3) 5,10-Methenyltetrahydrofolate <=> 10-Formyltetrahydrofolate. 5,10-Methenyltetrahydrofolate + H2O <=> 10-Formyltetrahydrofolate + H+ (R01655, EC 3.5.4.9). Catalysed by methylenetetrahydrofolate dehydrogenase (NADP+) / methenyltetrahydrofolate cyclohydrolase: A1E_02990.
4) 10-Formyltetrahydrofolate => Tetrahydrofolate. Reaction R00943. No gene is listed for this step.

[Reaction sequence 7 (genes listed for only part of it)]
1) IMP => N6-(1,2-Dicarboxyethyl)-AMP. Reaction R01135. No gene is listed for this step.
2) N6-(1,2-Dicarboxyethyl)-AMP => AMP. Reaction R01083. No gene is listed for this step.
3) AMP => ADP. ATP + AMP <=> 2 ADP (R00127, EC 2.7.4.3). Catalysed by adenylate kinase: adk (A1E_04265).
4) ADP => ATP. ATP + NDP <=> ADP + Nucleoside triphosphate (R00331, EC 2.7.4.6). Catalysed by nucleoside-diphosphate kinase: ndk.

[Further reactions]
* Demethylmenaquinol => Menaquinol. Demethylmenaquinol + S-Adenosyl-L-methionine <=> Menaquinol + S-Adenosyl-L-homocysteine (R09736, EC 2.1.1.163). Catalysed by demethylmenaquinone methyltransferase / 2-methoxy-6-polyprenyl-1,4-benzoquinol methylase: A1E_04510.
* Coproporphyrin III => Fe-coproporphyrin III. Fe-coproporphyrin III + 2 H+ <=> Coproporphyrin III + Fe2+ (R11329, EC 4.99.1.9). Catalysed by protoporphyrin/coproporphyrin ferrochelatase: hemH.
* Glycine => 5-Aminolevulinate. Succinyl-CoA + Glycine <=> 5-Aminolevulinate + CoA + CO2 (R00830, EC 2.3.1.37). Catalysed by 5-aminolevulinate synthase: A1E_05390.
* Dihydropteroate => Dihydrofolate. ATP + Dihydropteroate + L-Glutamate <=> ADP + Orthophosphate + Dihydrofolate (R02237, EC 6.3.2.12, 6.3.2.17). Catalysed by dihydrofolate synthase / folylpolyglutamate synthase: A1E_02820.
* UDP-glucose => UDP-glucuronate. UDP-glucose + H2O + 2 NAD+ <=> UDP-glucuronate + 2 NADH + 2 H+ (R00286, EC 1.1.1.22). Catalysed by UDPglucose 6-dehydrogenase: A1E_04980.
* L-Valine <=> 3-Methyl-2-oxobutanoic acid. L-Valine + 2-Oxoglutarate <=> 3-Methyl-2-oxobutanoic acid + L-Glutamate (R01214, EC 2.6.1.42). Catalysed by branched-chain amino acid aminotransferase: A1E_03215.
* Dephospho-CoA => CoA. ATP + Dephospho-CoA <=> ADP + CoA (R00130, EC 2.7.1.24). Catalysed by dephospho-CoA kinase: A1E_01110.
* Heme => Heme O. Heme + H2O + trans,trans-Farnesyl diphosphate <=> Heme O + Diphosphate (R07411, EC 2.5.1.141). Catalysed by heme o synthase: A1E_03755.
* Heme O => Heme A. Heme O + H2O + 2 Acceptor <=> Heme A + 2 Reduced acceptor (R07412, EC 1.17.99.9). Catalysed by heme a synthase: A1E_01480.
* GTP => 7,8-Dihydroneopterin 3'-triphosphate. GTP + H2O <=> 7,8-Dihydroneopterin 3'-triphosphate + Formate (R00424, EC 3.5.4.16). Catalysed by GTP cyclohydrolase IA: A1E_03500.
* 7,8-Dihydroneopterin 3'-triphosphate => 6-Pyruvoyltetrahydropterin. 7,8-Dihydroneopterin 3'-triphosphate <=> 6-Pyruvoyltetrahydropterin + Triphosphate (R04286, EC 4.2.3.12). Catalysed by 6-pyruvoyltetrahydropterin/6-carboxytetrahydropterin synthase: A1E_00940.
* NAD+ => NADP+. ATP + NAD+ <=> ADP + NADP+ (R00104, EC 2.7.1.23). Catalysed by NAD+ kinase: A1E_03130.
* Tetrahydrofolate <=> THF-L-glutamate. ATP + Tetrahydrofolate + L-Glutamate <=> ADP + Orthophosphate + THF-L-glutamate (R00942, EC 6.3.2.17). Catalysed by dihydrofolate synthase / folylpolyglutamate synthase: A1E_02820.
* Enzyme N6-(dihydrolipoyl)lysine <=> Enzyme N6-(lipoyl)lysine. Enzyme N6-(dihydrolipoyl)lysine + NAD+ <=> Enzyme N6-(lipoyl)lysine + NADH + H+ (R07618, EC 1.8.1.4). Catalysed by dihydrolipoyl dehydrogenase: A1E_02490, A1E_05125.
* L-Cysteine => [Enzyme]-S-sulfanylcysteine. [Enzyme]-cysteine + L-Cysteine <=> [Enzyme]-S-sulfanylcysteine + L-Alanine (R07460, EC 2.8.1.7). Catalysed by cysteine desulfurase: A1E_02330, A1E_02335.
* THF-polyglutamate <=> THF-polyglutamate. ATP + THF-polyglutamate(n) + L-Glutamate <=> ADP + Orthophosphate + THF-polyglutamate(n+1) (R04241, EC 6.3.2.17). Catalysed by dihydrofolate synthase / folylpolyglutamate synthase: A1E_02820.

This pathway is Biosynthesis of cofactors - Rickettsia canadensis McKiel.
KEGG pathway rcm01240
Class: Pathway map

[Modules complete in this genome]
* Lipoic acid biosynthesis, plants and bacteria, octanoyl-ACP => dihydrolipoyl-E2/H (M00881)
